TBhypo3219Balanced (celawson87/reverseEcology), a genome-scale metabolic model of an organism or community that the file does not name: subsystems with one or two reactions (part 1 of 2)

Threonine degradation|Glycine Biosynthesis
- L-Threonine ⇌ Acetaldehyde + Glycine in the cytoplasm. L-Threonine acetaldehyde-lyase (EC 4.1.2.5), encoded by kb|g.234901.CDS.893.

Xylose utilization|Ribitol, Xylitol, Arabitol, Mannitol and Sorbitol utilization|Sugar utilization in Thermotogales
- ATP + D-Lyxulose ⇌ D-Xylulose5-phosphate + ADP in the cytoplasm. ATP:D-xylulose 5-phosphotransferase (EC 2.7.1.17), encoded by kb|g.234901.CDS.503.

Peptidoglycan Biosynthesis|UDP-N-acetylmuramate from Fructose-6-phosphate Biosynthesis|Sialic Acid Metabolism
- D-Glucosamine1-phosphate + Acetyl-CoA → H+ + N-Acetyl-D-glucosamine1-phosphate + CoA in the cytoplasm. Acetyl-CoA:D-glucosamine-1-phosphate N-acetyltransferase (EC 2.3.1.157, 2.3.1.4), encoded by kb|g.234901.CDS.550 and kb|g.234901.CDS.550.

Sulfate assimilation|Methionine Biosynthesis
- O-Acetyl-L-homoserine + H2S2O3 + trdrd → trdox + Homocysteine + Sulfite + Acetate in the cytoplasm. O-Acetyl-L-homoserine acetate-lyase (adding methanethiol) (EC 2.5.1.49), encoded by kb|g.234901.CDS.718.
- O-Acetyl-L-homoserine + H2S → H+ + Homocysteine + Acetate in the cytoplasm. O-Acetyl-L-homoserine acetate-lyase (adding methanethiol) (EC 2.5.1.49, 4.2.99.8, 4.2.99.10), encoded by kb|g.234901.CDS.718.

Dehydrogenase complexes|Protein degradation
- H+ + H2O + met-L-ala-L ⇌ L-Methionine + L-Alanine in the cytoplasm. aminopeptidase, encoded by kb|g.234901.CDS.482 or kb|g.234901.CDS.1196 or kb|g.234901.CDS.474 or kb|g.234901.CDS.536.

Common Pathway For Synthesis of Aromatic Compounds (DAHP synthase to chorismate)|Chorismate Synthesis
- H2O + Phosphoenolpyruvate + D-Erythrose4-phosphate → H+ + Phosphate + DAHP in the cytoplasm. Phosphoenolpyruvate:D-erythrose-4-phosphate (EC 2.5.1.54, 4.1.2.15), encoded by unknown genes and kb|g.234901.CDS.146.
- DAHP → H+ + Phosphate + 5-Dehydroquinate in the cytoplasm. 2-Dehydro-3-deoxy-D-arabino-heptonate 7-phosphate phosphate-lyase (EC 4.2.3.4, 4.6.1.3), encoded by kb|g.234901.CDS.429.

Phosphate metabolism|NAD and NADP cofactor biosynthesis global
- NADH [cytoplasm] + NADP [cytoplasm] + 2 H+ [extracellular] ⇌ 2 H+ [cytoplasm] + NAD [cytoplasm] + NADPH [cytoplasm]. NAD(P) transhydrogenase (EC 1.6.1.1), encoded by kb|g.234901.CDS.580 and (kb|g.234901.CDS.582 or kb|g.234901.CDS.581).
- NAD + NADPH ⇌ NADH + NADP in the cytoplasm. NADPH:NAD+ oxidoreductase (B-specific) (EC 1.6.1.1, 1.6.1.2), encoded by (kb|g.234901.CDS.582 or kb|g.234901.CDS.581) or kb|g.234901.CDS.580.

Glyoxylate bypass
- NAD + L-Malate ⇌ H+ + NADH + Oxaloacetate in the cytoplasm. (S)-malate:NAD+ oxidoreductase (EC 1.1.1.37), encoded by kb|g.234901.CDS.605.

Nonmevalonate Branch of Isoprenoid Biosynthesis|Pyridoxin (Vitamin B6) Biosynthesis|Isoprenoid Biosynthesis
- H+ + Glyceraldehyde3-phosphate + Pyruvate → CO2 + 1-deoxy-D-xylulose5-phosphate in the cytoplasm. 1-Deoxy-D-xylulose-5-phosphate pyruvate-lyase (carboxylating) (EC 2.2.1.7), encoded by kb|g.234901.CDS.459.

Dehydrogenase complexes|Glycolysis and Gluconeogenesis, including Archaeal enzymes|Glycolysis and Gluconeogenesis|Entner-Doudoroff Pathway|Serine-glyoxylate cycle
- 2-Phospho-D-glycerate ⇌ H2O + Phosphoenolpyruvate in the cytoplasm. 2-Phospho-D-glycerate hydro-lyase (EC 4.2.1.11), encoded by kb|g.234901.CDS.557.

Proline Synthesis|A Hypothetical Protein Related to Proline Metabolism|Proline, 4-hydroxyproline uptake and utilization
- NAD + L-Proline ⇌ H+ + NADH + 1-Pyrroline-5-carboxylate in the cytoplasm. L-Proline:NAD+ 5-oxidoreductase (EC 1.5.1.2), encoded by kb|g.234901.CDS.661.
- NADP + L-Proline ⇌ H+ + NADPH + 1-Pyrroline-5-carboxylate in the cytoplasm. L-Proline:NADP+ 5-oxidoreductase (EC 1.5.1.2), encoded by kb|g.234901.CDS.661.

Glycine and Serine Utilization|Serine Biosynthesis|Pyridoxin (Vitamin B6) Biosynthesis
- NAD + 3-Phosphoglycerate ⇌ H+ + NADH + 3-Phosphonooxypyruvate in the cytoplasm. 3-Phospho-D-glycerate:NAD+ 2-oxidoreductase (EC 1.1.1.95), encoded by kb|g.234901.CDS.511.

High affinity phosphate transporter and control of PHO regulon|P uptake (cyanobacteria)|Phosphate metabolism
- ATP [cytoplasm] + H2O [cytoplasm] + Phosphate [extracellular] ⇌ ADP [cytoplasm] + H+ [cytoplasm] + 2 Phosphate [cytoplasm]. Orthophosphate-ABC transport (EC 3.6.3.27, 3.A.1.7.-, 7.3.2.1), encoded by kb|g.234901.CDS.479 and kb|g.234901.CDS.477 and kb|g.234901.CDS.478 and unknown gene.

Alginate metabolism|Mannose Metabolism|Perosamine Synthesis Vibrio
- D-mannose-6-phosphate ⇌ D-Mannose1-phosphate in the cytoplasm. D-Mannose 6-phosphate 1,6-phosphomutase (EC 5.4.2.8), encoded by kb|g.234901.CDS.16 or kb|g.234901.CDS.724.
- D-Mannose1-phosphate + GDP ⇌ H+ + Phosphate + GDP-mannose in the cytoplasm. GDP:D-mannose-1-phosphate guanylyltransferase (EC 2.7.7.22), encoded by kb|g.234901.CDS.608.

Cysteine Biosynthesis
- H2S + O-Acetyl-L-serine → H+ + Acetate + L-Cysteine in the cytoplasm. O3-Acetyl-L-serine acetate-lyase (adding hydrogen sulfide) (EC 2.5.1.47, 2.5.1.65, 4.2.99.8), encoded by kb|g.234901.CDS.331.

Glutamine, Glutamate, Aspartate and Asparagine Biosynthesis
- ATP + NH3 + L-Glutamate → ADP + H+ + Phosphate + L-Glutamine in the cytoplasm. L-Glutamate:ammonia ligase (ADP-forming) (EC 6.3.1.2), encoded by kb|g.234901.CDS.1134.

Calvin-Benson cycle|Pentose phosphate pathway
- Glyceraldehyde3-phosphate + Sedoheptulose7-phosphate ⇌ D-Xylulose5-phosphate + ribose-5-phosphate in the cytoplasm. Sedoheptulose-7-phosphate:D-glyceraldehyde-3-phosphate (EC 2.2.1.1), encoded by kb|g.234901.CDS.616.
- Glyceraldehyde3-phosphate + D-fructose-6-phosphate ⇌ D-Xylulose5-phosphate + D-Erythrose4-phosphate in the cytoplasm. D-Fructose 6-phosphate:D-glyceraldehyde-3-phosphate glycolaldehyde (EC 2.2.1.1), encoded by kb|g.234901.CDS.616.

Purine conversions|Menaquinone Biosynthesis via Futalosine
- H+ + H2O + Deoxyadenosine → NH3 + Deoxyinosine in the cytoplasm. Deoxyadenosine aminohydrolase (EC 3.5.4.4), encoded by kb|g.234901.CDS.17.
- H+ + H2O + Adenosine → NH3 + Inosine in the cytoplasm. Adenosine aminohydrolase (EC 3.5.4.4), encoded by kb|g.234901.CDS.17.

NAD and NADP cofactor biosynthesis global
- NAD + TTP ⇌ NADP + dTDP in the cytoplasm. NAD kinase (dTTP) (EC 2.7.1.23), encoded by kb|g.234901.CDS.852.
- ATP + NAD ⇌ ADP + NADP in the cytoplasm. ATP:NAD+ 2'-phosphotransferase (EC 2.7.1.23), encoded by kb|g.234901.CDS.852.

Glycine and Serine Utilization|Glycine cleavage system|Photorespiration (oxidative C2 cycle)
- NAD + Dihydrolipolprotein ⇌ H+ + NADH + Lipoylprotein in the cytoplasm. dihydrolipoylprotein:NAD+ oxidoreductase (EC 1.8.1.4), encoded by (kb|g.234901.CDS.742 and kb|g.234901.CDS.1071 and kb|g.234901.CDS.1070) or (kb|g.234901.CDS.742 and unknown gene).
- Glycine + H+ + Lipoylprotein → CO2 + S-Aminomethyldihydrolipoylprotein in the cytoplasm. glycine:lipoylprotein oxidoreductase (decarboxylating and (EC 1.4.4.2), encoded by kb|g.234901.CDS.1071 or kb|g.234901.CDS.1070.

De Novo Pyrimidine Synthesis
- L-Aspartate + Carbamoylphosphate → 2 H+ + Phosphate + N-Carbamoyl-L-aspartate in the cytoplasm. Carbamoyl-phosphate:L-aspartate carbamoyltransferase (EC 2.1.3.2), encoded by kb|g.234901.CDS.855.
- H+ + Orotidylic acid → CO2 + UMP in the cytoplasm. Orotidine-5'-phosphate carboxy-lyase (EC 4.1.1.23), encoded by kb|g.234901.CDS.861.

Alanine biosynthesis|YgfZ|tRNA modification Bacteria|mcm5s2U biosynthesis in tRNA|Flavohaemoglobin|mnm5U34 biosynthesis bacteria|Fe-cluster assembly|tRNA modification yeast cytoplasmic|tRNA modification Archaea
- ATP + 1-deoxy-D-xylulose5-phosphate + L-Cysteine + L-Tyrosine → PPi + H2O + L-Alanine + CO2 + 4-Hydroxy-benzylalcohol + AMP + 4-Methyl-5--2-phosphoethyl-thiazole in the cytoplasm. thiazole phosphate synthesis, encoded by kb|g.234901.CDS.473 and kb|g.234901.CDS.1075 and kb|g.234901.CDS.1037 and unknown genes.

Hexitol degradation|Calvin-Benson cycle|Formaldehyde assimilation: Ribulose monophosphate pathway|Glycolysis and Gluconeogenesis
- D-fructose-1,6-bisphosphate ⇌ Glyceraldehyde3-phosphate + Glycerone-phosphate in the cytoplasm. D-Fructose-1,6-bisphosphate D-glyceraldehyde-3-phosphate-lyase (EC 4.1.2.13), encoded by kb|g.234901.CDS.744.
- Sedoheptulose 1,7-bisphosphate ⇌ D-Erythrose4-phosphate + Glycerone-phosphate in the cytoplasm. Sedoheptulose 1,7-bisphosphate D-glyceraldehyde-3-phosphate-lyase (EC 4.1.2.13), encoded by kb|g.234901.CDS.744.

Inorganic Sulfur Assimilation|Sulfate assimilation
- ATP + H+ + Sulfate ⇌ PPi + APS in the cytoplasm. ATP:sulfate adenylyltransferase (EC 2.7.7.4), encoded by kb|g.234901.CDS.784 or kb|g.234901.CDS.783.

Methionine Biosynthesis|Cysteine Biosynthesis
- H2S2O3 + trdrd + O-Acetyl-L-serine → trdox + Sulfite + Acetate + L-Cysteine in the cytoplasm. cysteine synthase (Thiosulfate) (EC 4.2.99.8, 2.5.1.47, 2.5.1.49), encoded by kb|g.234901.CDS.331.

Creatine and Creatinine Degradation|pyrimidine conversions
- H+ + H2O + Cytosine → NH3 + Uracil in the cytoplasm. Cytosine aminohydrolase (EC 3.5.4.1), encoded by kb|g.234901.CDS.826.
- H+ + H2O + 5-Methylcytosine → NH3 + Thymine in the cytoplasm. 5-Methylcytosine aminohydrolase (EC 3.5.4.1), encoded by kb|g.234901.CDS.826.

Histidine Degradation
- H2O + 4-Imidazolone-5-propanoate → N-Formimino-L-glutamate in the cytoplasm. 4-imidazolone-5-propanoate amidohydrolase (EC 3.5.2.7), encoded by kb|g.234901.CDS.1060.
- L-Histidine → NH3 + Urocanate in the cytoplasm. L-Histidine ammonia-lyase (EC 4.3.1.3), encoded by kb|g.234901.CDS.1062.

Glycolysis and Gluconeogenesis, including Archaeal enzymes|Hexitol degradation|N-Acetyl-Galactosamine and Galactosamine Utilization|Glycolysis and Gluconeogenesis|D-Tagatose and Galactitol Utilization
- ATP + D-fructose-6-phosphate ⇌ ADP + D-fructose-1,6-bisphosphate in the cytoplasm. ATP:D-fructose-6-phosphate 1-phosphotransferase (EC 2.7.1.11), encoded by kb|g.234901.CDS.522.
- ATP + Sedoheptulose7-phosphate ⇌ ADP + Sedoheptulose 1,7-bisphosphate in the cytoplasm. ATP:Sedoheptulose 7-phosphate 1-phosphotransferase (EC 2.7.1.11), encoded by kb|g.234901.CDS.522.

YgfZ|Methionine Biosynthesis|5-FCL-like protein|Acetyl-CoA pathway of CO2 fixation|One-carbon metabolism by tetrahydropterines|Serine-glyoxylate cycle
- NADP + 5-Methyltetrahydrofolate ⇌ H+ + NADPH + 5-10-Methylenetetrahydrofolate in the cytoplasm. 5-methyltetrahydrofolate:NADP+ oxidoreductase (EC 1.5.1.20, 1.7.99.5), encoded by kb|g.234901.CDS.607.
- NAD + 5-Methyltetrahydrofolate ⇌ H+ + NADH + 5-10-Methylenetetrahydrofolate in the cytoplasm. 5-methyltetrahydrofolate:NAD+ oxidoreductase (EC 1.5.1.20), encoded by kb|g.234901.CDS.607.

Branched-Chain Amino Acid Biosynthesis
- 2,3-Dihydroxy-isovalerate → H2O + 3-Methyl-2-oxobutanoate in the cytoplasm. 2,3-Dihydroxy-3-methylbutanoate hydro-lyase (EC 4.2.1.9), encoded by kb|g.234901.CDS.505.
- 2,3-Dihydroxy-3-methylvalerate → H2O + 3MOP in the cytoplasm. (R)-2,3-Dihydroxy-3-methylpentanoate hydro-lyase (EC 4.2.1.9), encoded by kb|g.234901.CDS.505.

Threonine and Homoserine Biosynthesis
- H2O + O-Phospho-L-homoserine → L-Threonine + H+ + Phosphate in the cytoplasm. O-Phospho-L-homoserine phospho-lyase (adding water) (EC 4.2.3.1, 4.2.99.2), encoded by kb|g.234901.CDS.225 or kb|g.234901.CDS.456.
- H2O + 4-(Phosphonooxy)-threonine → H+ + Phosphate + 4-Hydroxy-L-threonine in the cytoplasm. O-Phospho-4-hydroxy-L-threonine phospho-lyase (adding water) (EC 4.2.3.1), encoded by kb|g.234901.CDS.225 or kb|g.234901.CDS.456.

UDP-N-acetylmuramate from Fructose-6-phosphate Biosynthesis|Formaldehyde assimilation: Ribulose monophosphate pathway|Sialic Acid Metabolism
- L-Glutamine + D-fructose-6-phosphate ⇌ L-Glutamate + D-Glucosamine phosphate in the cytoplasm. L-Glutamine:D-fructose-6-phosphate aminotransferase (hexose (EC 2.6.1.16), encoded by kb|g.234901.CDS.1210.

Threonine and Homoserine Biosynthesis|Phenylalanine synthesis|Proline, 4-hydroxyproline uptake and utilization|Aminotransferases:Aromatic Pathway and More, A work in progress|Glutamine, Glutamate, Aspartate and Asparagine Biosynthesis
- L-Aspartate + 2-Oxoglutarate ⇌ Oxaloacetate + L-Glutamate in the cytoplasm. L-Aspartate:2-oxoglutarate aminotransferase (EC 2.6.1.1), encoded by kb|g.234901.CDS.510.
- 2-Oxoglutarate + 4-Hydroxy-L-glutamate ⇌ L-Glutamate + 4-Hydroxy-2-oxoglutarate in the cytoplasm. 4-Hydroxy-L-glutamate:2-oxoglutarate aminotransferase (EC 2.6.1.23, 2.6.1.1), encoded by kb|g.234901.CDS.510.

Lysine Biosynthesis DAP Pathway
- LL-2,6-Diaminopimelate ⇌ meso-2,6-Diaminopimelate in the cytoplasm. LL-2,6-Diaminoheptanedioate 2-epimerase (EC 5.1.1.7), encoded by kb|g.234901.CDS.1124.
- H+ + meso-2,6-Diaminopimelate → CO2 + L-Lysine in the cytoplasm. meso-2,6-Diaminoheptanedioate carboxy-lyase (EC 4.1.1.20), encoded by kb|g.234901.CDS.454.

NAD and NADP cofactor biosynthesis global|NAD regulation
- ATP + Nicotinate ribonucleotide ⇌ PPi + Deamido-NAD in the cytoplasm. ATP:nicotinamide-nucleotide adenylyltransferase (EC 2.7.7.1, 2.7.7.18), encoded by kb|g.234901.CDS.145.

Alanine biosynthesis|Pyruvate Alanine Serine Interconversions
- L-Alanine ⇌ D-Alanine in the cytoplasm. L-Alanine racemase (EC 5.1.1.1), encoded by kb|g.234901.CDS.1212.

Central meta-cleavage pathway of aromatic compound degradation|4-Hydroxyphenylacetic acid catabolic pathway|Aromatic amino acid degradation
- NAD + H2O + 5-Carboxymethyl-2-hydroxymuconic semialdehyde → 2 H+ + NADH + 5-Carboxymethyl-2-hydroxymuconate in the cytoplasm. 5-carboxymethyl-2-hydroxymuconic-semialdehyde:NAD+ oxidoreductase (EC 1.2.1.45, 1.2.1.60), encoded by kb|g.234901.CDS.839.

Tryptophan synthesis
- H+ + 1-(2-carboxyphenylamino)-1-deoxyribulose 5-phosphate → H2O + CO2 + Indoleglycerol phosphate in the cytoplasm. 1-(2-Carboxyphenylamino)-1-deoxy-D-ribulose-5-phosphate (EC 4.1.1.48), encoded by kb|g.234901.CDS.911.

Teichoic and lipoteichoic acids biosynthesis
- H2O + Bactoprenyl diphosphate → H+ + Phosphate + Undecaprenylphosphate in the cytoplasm. Undecaprenyl-diphosphate phosphohydrolase (EC 3.6.1.27), encoded by kb|g.234901.CDS.273.

Protein Acetylation and Deacetylation in Bacteria|Methylcitrate cycle|Propionate-CoA to Succinate Module
- ATP + CoA + Propionate ⇌ ADP + Phosphate + Propionyl-CoA in the cytoplasm. Propanoate:CoA ligase (ADP-forming) (EC 6.2.1.13), encoded by unknown gene and kb|g.234901.CDS.38.

Folate Biosynthesis|Folate Biosynthesis (Phoenix Copy)|Pentose phosphate pathway
- Glyceraldehyde3-phosphate + Sedoheptulose7-phosphate ⇌ D-Erythrose4-phosphate + D-fructose-6-phosphate in the cytoplasm. Sedoheptulose-7-phosphate:D-glyceraldehyde-3-phosphate (EC 2.2.1.2), encoded by kb|g.234901.CDS.617.

Stringent Response, (p)ppGpp metabolism
- ATP + GTP ⇌ AMP + Guanosine 5'-triphosphate,3'-diphosphate in the cytoplasm. ATP:GTP 3'-pyrophosphotransferase (EC 2.7.6.5), encoded by kb|g.234901.CDS.175.

Methionine Biosynthesis|Carbon monoxide induced hydrogenase
- Homocysteine + 5-Methyltetrahydrofolate ⇌ L-Methionine + Tetrahydrofolate in the cytoplasm. 5-Methyltetrahydrofolate:L-homocysteine S-methyltransferase (EC 2.1.1.13, 2.1.1.14), encoded by kb|g.234901.CDS.994.

riboflavin to FAD|Riboflavin, FMN and FAD metabolism
- ATP + Riboflavin ⇌ ADP + FMN in the cytoplasm. ATP:riboflavin 5'-phosphotransferase (EC 2.7.1.26), encoded by kb|g.234901.CDS.762 and kb|g.234901.CDS.762.
- ATP + FMN → PPi + FAD in the cytoplasm. ATP:FMN adenylyltransferase (EC 2.7.7.2), encoded by kb|g.234901.CDS.762 and kb|g.234901.CDS.762.

Common Pathway For Synthesis of Aromatic Compounds (DAHP synthase to chorismate)|Chorismate Synthesis|Quinate degradation
- 5-Dehydroquinate → H2O + 3-Dehydroshikimate in the cytoplasm. 3-Dehydroquinate hydro-lyase (EC 4.2.1.10), encoded by kb|g.234901.CDS.428.

Polyprenyl Diphosphate Biosynthesis|Isoprenoid Biosynthesis
- Isopentenyldiphosphate + Farnesyldiphosphate → PPi + trans,trans,cis-Geranylgeranyl diphosphate in the cytoplasm. Farnesyl diphosphate:Isopentenyl diphosphate farnesyl transferase (EC 2.5.1.-), encoded by kb|g.234901.CDS.76.
- 7 Isopentenyldiphosphate + trans,trans,cis-Geranylgeranyl diphosphate → 7 PPi + Bactoprenyl diphosphate in the cytoplasm. di-trans,poly-cis-Decaprenyl-diphosphate:isopentenyl-diphosphate (EC 2.5.1.31), encoded by kb|g.234901.CDS.76.

Biogenesis of c-type cytochromes|YgfZ|TCA Cycle|Glyoxylate bypass|Homogentisate pathway of aromatic compound degradation|Glyoxylate Synthesis|Propionate-CoA to Succinate Module|Serine-glyoxylate cycle
- Isocitrate ⇌ H2O + cis-Aconitate in the cytoplasm. isocitrate hydro-lyase (EC 4.2.1.3), encoded by unknown gene and (kb|g.234901.CDS.226 or kb|g.234901.CDS.377).

Folate Biosynthesis|Folate Biosynthesis (Phoenix Copy)|Nucleoside triphosphate pyrophosphohydrolase MazG
- H2O + dUTP → PPi + dUMP in the cytoplasm. dUTP nucleotidohydrolase (EC 3.6.1.19, 3.6.1.23), encoded by kb|g.234901.CDS.810.

Experimental tye|Zinc regulated enzymes|Heme and Siroheme Biosynthesis
- 2 5-Aminolevulinate → H+ + 2 H2O + Porphobilinogen in the cytoplasm. 5-Aminolevulinate hydro-lyase(adding 5-aminolevulinate and (EC 4.2.1.24), encoded by kb|g.234901.CDS.190.

Terminal cytochrome C oxidases|Terminal cytochrome C oxidases copy
- 6 H+ [cytoplasm] + 0.5 O2 [cytoplasm] + 2 Cytochrome c2+ [cytoplasm] ⇌ H2O [cytoplasm] + 4 H+ [extracellular] + 2 Cytochrome c3+ [cytoplasm]. cytochrome-c oxidase (H+/e- = 2) (EC 1.9.3.1, 1.9.3.1), encoded by unknown gene and kb|g.234901.CDS.639 and (kb|g.234901.CDS.419 or kb|g.234901.CDS.594) and kb|g.234901.CDS.593.
- 4 H+ + O2 + 4 Cytochrome c2+ ⇌ 2 H2O + 4 Cytochrome c3+ in the cytoplasm. Ferrocytochrome-c:oxygen oxidoreductase (EC 1.9.3.1), encoded by kb|g.234901.CDS.593 or (kb|g.234901.CDS.419 or kb|g.234901.CDS.594) or kb|g.234901.CDS.639.

Pyruvate metabolism I: anaplerotic reactions, PEP
- NADP + L-Malate → NADPH + CO2 + Pyruvate in the cytoplasm. (S)-Malate:NADP+ oxidoreductase(oxaloacetate-decarboxylating) (EC 1.1.1.38, 1.1.1.39, 1.1.1.40, 4.1.1.3), encoded by kb|g.234901.CDS.680.
- H+ + Oxaloacetate + GTP → CO2 + Phosphoenolpyruvate + GDP in the cytoplasm. GTP:oxaloacetate carboxy-lyase (transphosphorylating) (EC 4.1.1.32), encoded by kb|g.234901.CDS.93.

Murein hydrolase regulation and cell death|tRNA modification Bacteria|pyrimidine conversions
- H+ + H2O + Cytidine → NH3 + Uridine in the cytoplasm. Cytidine aminohydrolase (EC 3.5.4.5), encoded by kb|g.234901.CDS.19.
- H+ + H2O + Deoxycytidine → NH3 + Deoxyuridine in the cytoplasm. Deoxycytidine aminohydrolase (EC 3.5.4.14, 3.5.4.5), encoded by kb|g.234901.CDS.19.

Deoxyribose and Deoxynucleoside Catabolism|D-ribose utilization
- ATP + D-Ribose ⇌ ADP + ribose-5-phosphate in the cytoplasm. ATP:D-ribose 5-phosphotransferase (EC 2.7.1.15), encoded by kb|g.234901.CDS.963.
- ADP + deoxyribose-5-phosphate ⇌ ATP + Thyminose in the cytoplasm. Deoxyribokinase (EC 2.7.1.15), encoded by kb|g.234901.CDS.963.

De Novo Pyrimidine Synthesis|pyrimidine conversions
- PPi + UMP → Uracil + PRPP in the cytoplasm. UMP:pyrophosphate phosphoribosyltransferase (EC 2.4.2.9), encoded by kb|g.234901.CDS.825 and unknown gene.

Dehydrogenase complexes|Lipoic acid metabolism|Leucine Degradation and HMG-CoA Metabolism|Isoleucine degradation|Branched chain amino acid degradation regulons|Valine degradation
- Isovaleryl-CoA + Dihydrolipoamide ⇌ CoA + S-(3-Methylbutanoyl)-dihydrolipoamide-E in the cytoplasm. 3-methylbutanoyl-CoA:enzyme N6-(dihydrolipoyl)lysine (EC 2.3.1.168), encoded by kb|g.234901.CDS.491.

De Novo Purine Biosynthesis|Purine conversions
- SAICAR ⇌ Fumarate + AICAR in the cytoplasm. 1-(5'-Phosphoribosyl)-5-amino-4-(N-succinocarboxamide)-imidazole (EC 4.3.2.2), encoded by kb|g.234901.CDS.1096.
- Adenylosuccinate ⇌ Fumarate + AMP in the cytoplasm. N6-(1,2-Dicarboxyethyl)AMP AMP-lyase (EC 4.3.2.2), encoded by kb|g.234901.CDS.1096.

Pseudomonas quinolone signal PQS|Chorismate: Intermediate for synthesis of PAPA antibiotics, PABA, anthranilate, 3-hydroxyanthranilate and more.|Tryptophan synthesis
- NH3 + Chorismate → H+ + H2O + Pyruvate + Anthranilate in the cytoplasm. Chorismate pyruvate-lyase (amino-accepting) (EC 4.1.3.27), encoded by kb|g.234901.CDS.915 and kb|g.234901.CDS.914.
- L-Glutamine + Chorismate → H+ + Pyruvate + L-Glutamate + Anthranilate in the cytoplasm. Chorismate pyruvate-lyase (amino-accepting) (EC 4.1.3.27), encoded by kb|g.234901.CDS.915 and kb|g.234901.CDS.914.

Folate Biosynthesis|Folate Biosynthesis (Phoenix Copy)|5-FCL-like protein|One-carbon metabolism by tetrahydropterines|Serine-glyoxylate cycle
- H2O + 5-10-Methenyltetrahydrofolate ⇌ H+ + 10-Formyltetrahydrofolate in the cytoplasm. 5,10-Methenyltetrahydrofolate 5-hydrolase(decyclizing) (EC 3.5.4.9, 6.3.4.3), encoded by kb|g.234901.CDS.609 and kb|g.234901.CDS.609.

Proline Synthesis|Proline, 4-hydroxyproline uptake and utilization|Glutamate dehydrogenases|Glutamine, Glutamate, Aspartate and Asparagine Biosynthesis|Arginine and Ornithine Degradation
- H2O + NADP + L-Glutamate ⇌ H+ + NADPH + NH3 + 2-Oxoglutarate in the cytoplasm. L-Glutamate:NADP+ oxidoreductase (deaminating) (EC 1.4.1.3, 1.4.1.4), encoded by kb|g.234901.CDS.497 or kb|g.234901.CDS.496.